One subsystem of Path2Models BMID000000140605, a genome-scale metabolic model of Legionella pneumophila (strain Paris): 2 reactions and 1 gene.
The model assigns no subsystems; reactions are grouped by the KEGG pathway of their KEGG reaction, so a group may be only a fragment of its pathway. Arrows are two-way because the pipeline did not curate directions.

1. retinol:NAD+ oxidoreductase, EC 1.1.1.1, 1.1.1.105
   H(+) + NADH(2-) + retinal <=> all-trans-retinol + NAD(+)  (intracellular)
   Genes: lpp2558

2. retinol: NADP+ oxidoreductase, EC 1.1.1.-, 1.1.1.105, 1.1.1.300
   H(+) + retinal + NADPH <=> all-trans-retinol + NADP(+)  (intracellular)
   Genes: lpp2558

Subsystem: Retinol metabolism